Valine, leucine and isoleucine degradation in Campylobacter jejuni subsp. jejuni 00-2426
Subsystem of 1380767.3 (emmamglass/Bacterial_Pathogens_GENRE_Database), a genome-scale metabolic model of Campylobacter jejuni subsp. jejuni 00-2426. It holds 10 reactions and 4 genes.
The model file names no subsystems; reactions are grouped by the subsystem or pathway that their identifiers have in BiGG, VMH, KEGG or MetaCyc, so a group may be only a fragment of its pathway.
The model names genes by KEGG entries, such as cjj:CJJ81176_0296. These are probably homologs, not this organism's own genes.

1. Valine Transaminase, EC 2.6.1.42, 2.6.1.6
   L-Valine + 2-Oxoglutarate ⇌ 3-Methyl-2-oxobutanoate + L-Glutamate  (cytosol)
   Genes: cjj:CJJ81176_0296

2. Isoleucine Transaminase, EC 2.6.1.42
   L-Isoleucine + 2-Oxoglutarate ⇌ 3MOP + L-Glutamate  (cytosol)
   Genes: cjj:CJJ81176_0296

3. BRANCHED-CHAINAMINOTRANSFERLEU-RXN, EC 2.6.1.42, 2.6.1.6, 2.6.1.67
   L-Leucine + 2-Oxoglutarate ⇌ 4MOP + L-Glutamate  (cytosol)
   Genes: cjj:CJJ81176_0296

4. 3-methyl-2-oxobutanoate dehydrogenase, 4-Methyl-2-oxopentanoate transforming, EC 1.2.4.4
   TPP + H+ + 4MOP ⇌ 3-Methyl-1-hydroxybutyl-TPP + CO2  (cytosol)
   Genes: sta:STHERM_c19760 or nba:CUN60_05185

5. rxn07433, EC 1.2.4.4
   Lipoamide + 3-Methyl-1-hydroxybutyl-TPP ⇌ S-(3-Methylbutanoyl)-dihydrolipoamide-E + TPP + H+  (cytosol)
   Genes: sta:STHERM_c19760 or nba:CUN60_05185

6. rxn07435, EC 1.2.4.4
   Lipoamide + 2-Methyl-1-hydroxybutyl-TPP ⇌ S-(2-Methylbutanoyl)-dihydrolipoamide-E + TPP + H+  (cytosol)
   Genes: sta:STHERM_c19760 or nba:CUN60_05185

7. 3-methyl-2-oxobutanoate dehydrogenase, 3-Methyl-2-oxopentanoate transforming, EC 1.2.4.4
   TPP + H+ + 3MOP ⇌ CO2 + 2-Methyl-1-hydroxybutyl-TPP  (cytosol)
   Genes: sta:STHERM_c19760 or nba:CUN60_05185

8. 3-methyl-2-oxobutanoate dehydrogenase, 2-Methyl-1-hydroxypropyl-ThPP transforming, EC 1.2.4.4
   2-Methyl-1-hydroxypropyl-TPP + Lipoamide ⇌ TPP + S-(2-Methylpropionyl)-dihydrolipoamide  (cytosol)
   Genes: sta:STHERM_c19760 or nba:CUN60_05185

9. 3-methyl-2-oxobutanoate dehydrogenase, EC 1.2.4.4
   TPP + H+ + 3-Methyl-2-oxobutanoate ⇌ CO2 + 2-Methyl-1-hydroxypropyl-TPP  (cytosol)
   Genes: sta:STHERM_c19760 or nba:CUN60_05185

10. Methylmalonyl-Coa Epimerase, EC 5.1.99.1
   L-methylmalonyl-CoA ⇌ D-methylmalonyl-CoA  (cytosol)
   Genes: cjb:BN148_1301